Path2Models BMID000000141349: Ether lipid metabolism
Organism: Clostridium acetobutylicum DSM 1731
2 reactions and 2 genes.
The model assigns no subsystems; reactions are grouped by the KEGG pathway of their KEGG reaction, so a group may be only a fragment of its pathway. Arrows are two-way because the pipeline did not curate directions.

1. Plasmenylethanolamine ethanolamine phosphohydrolase (MNXR17265_i), EC 3.1.4.3
   H(+) + phosphoethanolamine + 1-O-(alk-1-enyl)-2-O-acylglycerol <-> 1-(alk-1-enyl)-2-acyl-sn-glycero-3-phosphoethanolamine + H2O  (intracellular)
   Genes: SMB_RS05355 or SMB_RS19915

2. R07384 (MNXR17268_i), EC 2.7.8.1
   H(+) + 1-(alk-1-enyl)-2-acyl-sn-glycero-3-phosphoethanolamine + CMP <-> 1-O-(alk-1-enyl)-2-O-acylglycerol + CDP-ethanolamine(1-)  (intracellular)
   Genes: SMB_RS05355 or SMB_RS19915